Cysteine and methionine metabolism in Cryptobacterium curtum DSM 15641
Subsystem of 469378.5 (emmamglass/ProbioticsAndWomensHealth), a genome-scale metabolic model of Cryptobacterium curtum DSM 15641. It holds 16 reactions and 14 genes.
The model file names no subsystems; reactions are grouped by the subsystem or pathway that their identifiers have in BiGG, VMH, KEGG or MetaCyc, so a group may be only a fragment of its pathway.
Gene identifiers with a prefix, such as aeq:AEQU_1955, appear to be sequence matches in KEGG and can belong to other species.

1. O-Acetyl-L-Homoserine:Hydrogen Sulfide S-(3-Amino-3-Carboxypropyl)Transferase (rxn35281_c), EC 2.5.1.49, 4.2.99.10
   O-Acetyl-L-homoserine + H2S -> Homocysteine + Acetate  (cytosol)
   Genes: aeq:AEQU_1955

2. 5-Methyltetrahydrofolate:L-homocysteine S-methyltransferase (rxn35345_c), EC 2.1.1.13
   5-Methyltetrahydrofolate + Homocysteine <-> L-Methionine + Tetrahydrofolate  (cytosol)
   Genes: ccu:Ccur_05050

3. Methionine Adenosyltransferase (rxn28979_c), EC 2.5.1.6
   H2O + ATP + L-Methionine -> Phosphate + PPi + S-Adenosyl-L-methionine + H+  (cytosol)
   Genes: ccu:Ccur_08430

4. DNA (cytosine-5-)-methyltransferase (rxn35283_c), EC 2.1.1.37
   DNA cytosine + S-Adenosyl-L-methionine <-> DNA 5-methylcytosine + S-Adenosyl-homocysteine + H+  (cytosol)
   Genes: dsw:QR90_05065

5. S-Adenosyl-L-homocysteine homocysteinylribohydrolase (rxn00143_c), EC 3.2.2.9
   H2O + S-Adenosyl-homocysteine <-> S-Ribosylhomocysteine + Adenine  (cytosol)
   Genes: ccu:Ccur_11070

6. S-Methyl-5'-Thioadenosine:Phosphate S-Methyl-5-Thio-Alpha-D-Ribosyl-Transferase (rxn01022_c), EC 2.4.2.28
   methylthioribose-1-phosphate + Adenine -> 5-Methylthioadenosine + Phosphate  (cytosol)
   Genes: thef:E1B22_09150

7. Putrescine Aminopropyltransferase (rxn28988_c), EC 2.5.1.16
   Putrescine + S-Adenosylmethioninamine <-> Spermidine + H+ + 5-Methylthioadenosine  (cytosol)
   Genes: olo:ADJ70_11755

8. S-Adenosylmethioninamine:Spermidine 3-Aminopropyltransferase (rxn34576_c), EC 2.5.1.16, 2.5.1.22
   Spermine + H+ + 5-Methylthioadenosine <-> Spermidine + S-Adenosylmethioninamine  (cytosol)
   Genes: olo:ADJ70_11755

9. 5'-methylthioadenosine nucleosidase (rxn30734_c), EC 3.2.2.16, 3.2.2.9
   H2O + 5-Methylthioadenosine <-> 5-Methylthio-D-ribose + Adenine  (cytosol)
   Genes: ccu:Ccur_11070

10. S-(5-deoxy-D-ribos-5-yl)-L-homocysteine homocysteine-lyase[(4S)-4,5-dihydroxypentan-2,3-dione-forming] (rxn14169_c), EC 4.4.1.21
   S-Ribosylhomocysteine -> N-(3-Oxododecanoyl)homoserine lactone + Homocysteine  (cytosol)
   Genes: ccu:Ccur_11080

11. Serine Acetyltransferase (rxn27109_c), EC 2.3.1.30
   Acetyl-CoA + L-Serine <-> CoA + O-Acetyl-L-serine  (cytosol)
   Genes: ccu:Ccur_10990

12. Cysteine Synthase (rxn32343_c), EC 2.5.1.47, 2.5.1.65
   H2S + O-Acetyl-L-serine -> Acetate + L-Cysteine  (cytosol)
   Genes: ccu:Ccur_02140 or ccu:Ccur_05340

13. CGT (rxn34671_c), EC 2.6.1.1, 2.6.1.3
   Mercaptopyruvate + L-Glutamate <-> 2-Oxoglutarate + L-Cysteine  (cytosol)
   Genes: ccu:Ccur_02010 or pbs:Plabr_3956

14. L-Cysteate:2-oxoglutarate aminotransferase (rxn33740_c), EC 2.6.1.1
   L-Cysteate + 2-Oxoglutarate <-> 3-Sulfopyruvate + L-Glutamate  (cytosol)
   Genes: ccu:Ccur_02010 or pbs:Plabr_3956

15. 3-Sulfino-L-Alanine:2-Oxoglutarate Aminotransferase (rxn33295_c), EC 2.6.1.1
   3-Sulfinoalanine + 2-Oxoglutarate <-> 3-Sulfinopyruvate + L-Glutamate  (cytosol)
   Genes: ccu:Ccur_02010 or pbs:Plabr_3956

16. L-Serine hydro-lyase (deaminating) (rxn00426_c), EC 4.3.1.17
   L-Serine <-> Dehydroalanine + H2O  (cytosol)
   Genes: ccu:Ccur_10070

Genes: thef:E1B22_09150, dsw:QR90_05065, aeq:AEQU_1955, ccu:Ccur_02140, ccu:Ccur_05340, ccu:Ccur_10990, ccu:Ccur_08430, olo:ADJ70_11755, ccu:Ccur_11080, ccu:Ccur_10070, ccu:Ccur_02010, pbs:Plabr_3956, ccu:Ccur_05050, ccu:Ccur_11070